# De Novo Triacylglycerol Biosynthesis TG(i-22:0/16:0/16:0) (SMP0111552, PW112595)

Organism: Bos taurus
Category: Metabolite Pathway / Metabolic
Propagated by homology from SMP0041729

## Steps
1. NADH + Dihydroxyacetone phosphate + Hydrogen Ion => NAD + Glycerol 3-phosphate; catalysed by Glycerol-3-phosphate dehydrogenase [NAD(+)], cytoplasmic (GPD1)
2. Isodocosanoyl-CoA + Glycerol 3-phosphate => Coenzyme A + LPA(i-22:0/0:0); catalysed by Dihydroxyacetone phosphate acyltransferase (GNPAT)
3. Transport: LPA(i-22:0/0:0) [Mitochondrial Outer Membrane] => LPA(i-22:0/0:0) [Endoplasmic Reticulum Membrane]
4. LPA(i-22:0/0:0) + Palmityl-CoA => Coenzyme A + PA(i-22:0/16:0); catalysed by 1-acyl-sn-glycerol-3-phosphate acyltransferase alpha (AGPAT1)
5. Water + PA(i-22:0/16:0) => DG(i-22:0/16:0/0:0) + Phosphate; catalysed by Lipin 1 (LPIN1)
6. DG(i-22:0/16:0/0:0) + Palmityl-CoA => Coenzyme A + TG(i-22:0/16:0/16:0); catalysed by Diacylglycerol O-acyltransferase 1 (DGAT1)

## Linked pathways
Glycolysis via Dihydroxyacetone phosphate

## Proteins
Glycerol-3-phosphate dehydrogenase [NAD(+)], cytoplasmic (GPD1, Q5EA88); Dihydroxyacetone phosphate acyltransferase (GNPAT, A4IF87); Lipin 1 (LPIN1, E1BPE8); Diacylglycerol O-acyltransferase 1 (DGAT1, Q8MK44); 1-acyl-sn-glycerol-3-phosphate acyltransferase alpha (AGPAT1, Q95JH2)

## Metabolites
Coenzyme A; DG(i-22:0/16:0/0:0); Dihydroxyacetone phosphate; Glycerol 3-phosphate; Hydrogen Ion; Isodocosanoyl-CoA; LPA(i-22:0/0:0); NAD; NADH; PA(i-22:0/16:0); Palmityl-CoA; Phosphate; TG(i-22:0/16:0/16:0); Water

## Summary
A triglyceride (TG, triacylglycerol, TAG, or triacylglyceride) is an ester derived from glycerol and three fatty acids. Triglycerides are the main constituents of body fat in humans and other animals, as well as vegetable fat. They are also present in the blood to enable the bidirectional transference of adipose fat and blood glucose from the liver, and are a major component of human skin oils (Wikipedia). De novo biosynthesis of triglycerides is also known as the phosphatidic acid pathway, and it is mainly associated with the liver and adipose tissue. All membrane-localized enzymes are coloured dark green in the image. First, dihydroxyacetone phosphate (or glycerone phosphate) from glycolysis is used by the cytosolic enzyme glycerol-3-phosphate dehydrogenase [NAD(+)] to synthesize sn-glycerol 3-phosphate. Second, the mitochondrial outer membrane enzyme glycerol-3-phosphate acyltransferase esterifies an acyl-group to the sn-1 position of sn-glycerol 3-phosphate to form 1-acyl-sn-glycerol 3-phosphate (lysophosphatidic acid or LPA). The next three steps are localized to the endoplasmic reticulum membrane. The enzyme 1-acyl-sn-glycerol-3-phosphate acyltransferase converts LPA into phosphatidic acid (1,2-diacyl-sn-glycerol 3-phosphate) by esterifying an acyl-group to the sn-2 position of the glycerol backbone. Next, magnesium-dependent phosphatidate phosphatase catalyzes the conversion of phosphatidic acid into diacylglycerol. Last, the enzyme diacylglycerol O-acyltransferase synthesizes triacylglycerol from diacylglycerol and a fatty acyl-CoA.

## References
PMID 8944226, PMID 16305752, PMID 11860120, PMID 19393038, PMID 11827942, PMID 12077321